One subsystem of SRR9274596.asm1 (Gibbons-Lab/2021_microbiome_course_data), a genome-scale metabolic model of an organism or community that the file does not name: 3 reactions and 2 genes.
The model file names no subsystems; reactions are grouped by the subsystem or pathway that their identifiers have in BiGG, VMH, KEGG or MetaCyc, so a group may be only a fragment of its pathway.

1. Branched-chain-amino-acid transaminase
   (S)-3-Methyl-2-oxopentanoate + L-Glutamate <-> 2-Oxoglutarate + L-Isoleucine  (cytosol)
   Genes: k141_313_28

2. OIVD2E
   (S)-3-Methyl-2-oxopentanoate + CoA + 4 H+ + NAD+ -> CO2 + 2-methylbutanoyl-CoA + NADH  (cytosol)

3. VOR2bE
   3-Methyl-2-oxobutanoate + CoA + Oxidized ferredoxin -> CO2 + Reduced ferredoxin + H+ + Isobutyryl-CoA  (cytosol)
   Genes: k141_360_35

Subsystem: Stickland Reaction